Bacteroides eggerthii DSM 20697 (cgj-tang/MAMBO_MCMC_run): Terpenoid backbone biosynthesis
Organism: Bacteroides eggerthii DSM 20697
3 reactions and 2 genes.
The model file names no subsystems; reactions are grouped by the subsystem or pathway that their identifiers have in BiGG, VMH, KEGG or MetaCyc, so a group may be only a fragment of its pathway.

1. 4-hydroxy-3-methylbut-2-enyl diphosphate reductase (NADP), reversible (DMPPS2r), EC 1.17.1.2
   1-hydroxy-2-methyl-2-(E)-butenyl 4-diphosphate + H+ + NADPH ⇌ Dimethylallyl diphosphate + H2O + NADP+  (cytosol)
   Genes: 0000000.0.peg.279 [g207]

2. 1-deoxy-D-xylulose reductoisomerase, reversible (DXPRIr), EC 1.1.1.267
   1-deoxy-D-xylulose 5-phosphate + H+ + NADPH ⇌ 2-C-methyl-D-erythritol 4-phosphate + NADP+  (cytosol)
   Genes: 0000000.0.peg.338 [g217]

3. isopentenyl-diphosphateNAD(P)+ oxidoreductase (IPDPS2), EC 1.17.1.2
   1-hydroxy-2-methyl-2-(E)-butenyl 4-diphosphate + H+ + NADPH → H2O + Isopentenyl diphosphate + NADP+  (cytosol)
   Genes: 0000000.0.peg.279 [g207]